# beta-Lactam resistance - Citrobacter sp. LUTT5
KEGG pathway citr01501
Organism: Citrobacter sp. LUTT5 (Prokaryotes > Bacteria > Enterobacteria > Citrobacter)
Genes are placed on KEGG's reference pathway by orthology. The organism may not use every step.
Only part of this genome's gene assignments is listed here.
Class: Human Diseases > Drug resistance: antimicrobial

[Interactions and regulation (reference wiring, genes placed by orthology)]
ompF activates beta-Lactam antibiotics.
beta-Lactam antibiotics inhibits mrcA, ftsI and the complex of kexD/GUC46_17505 [acrB] + acrA + tolC/mdtQ.
beta-Lactam antibiotics indirectly activates ampG and oppA group (oppA, oppB, oppC, oppD, oppF, GUC46_11190 [oppA], GUC46_15120 [oppA]).
oppA group indirectly activates nagZ.
ampG indirectly activates nagZ.
ompC activates beta-Lactam antibiotics.
blaCMY inhibits beta-Lactam antibiotics.

[Genes]
nagZ (GUC46_14360): beta-N-acetylhexosaminidase [K01207; EC 3.2.1.52]
acrA (GUC46_17500): (GenBank) multidrug efflux RND transporter periplasmic adaptor subunit AcrA [K03585]
ftsI (GUC46_10255): cell division protein FtsI (penicillin-binding protein 3) [K03587; EC 3.4.16.4]
ftsI (GUC46_19860): cell division protein FtsI (penicillin-binding protein 3) [K03587; EC 3.4.16.4]
mrcA (GUC46_01605): penicillin-binding protein 1A [K05366; EC 2.4.99.28, 3.4.16.4]
ampG (GUC46_17685): (GenBank) muropeptide MFS transporter AmpG [K08218]
ompC (GUC46_07820): (GenBank) porin OmpC [K09475]
ompF (GUC46_15295): (GenBank) porin OmpF [K09476]
oppF (GUC46_10805): (GenBank) murein tripeptide/oligopeptide ABC transporter ATP binding protein OppF [K10823]
tolC (GUC46_03385): outer membrane channel protein TolC [K12340]
oppA (GUC46_10785): (GenBank) oligopeptide ABC transporter substrate-binding protein OppA [K15580]
GUC46_11190: oligopeptide ABC transporter substrate-binding protein OppA [K15580]
GUC46_15120: oligopeptide ABC transporter substrate-binding protein OppA [K15580]
oppB (GUC46_10790): (GenBank) oligopeptide ABC transporter permease OppB [K15581]
oppC (GUC46_10795): (GenBank) oligopeptide ABC transporter permease OppC [K15582]
oppD (GUC46_10800): (GenBank) murein tripeptide/oligopeptide ABC transporter ATP binding protein OppD [K15583]
GUC46_17505: multidrug efflux RND transporter permease subunit [K18138]
mdtQ (GUC46_08350): (GenBank) multidrug resistance outer membrane protein MdtQ [K18139]
kexD (GUC46_22395): (GenBank) multidrug efflux RND transporter permease subunit KexD [K18146]
blaCMY (GUC46_21630): beta-lactamase class C CMY-2 [K19096; EC 3.5.2.6]
